A KEGG organism pathway
Organism: Burkholderia sp. PAMC 28687 (Prokaryotes > Bacteria > Betaproteobacteria > Burkholderia) (part 5 of 9)
Projected from a reference pathway through KEGG orthologs, so not all of it need apply to this organism.

## Reaction sequence 71
3. N-Carbamoyl-L-aspartate <=> (S)-Dihydroorotate. (S)-Dihydroorotate + H2O <=> N-Carbamoyl-L-aspartate (R01993, EC 3.5.2.3). Catalysed by dihydroorotase: AX768_01125, AX768_12185.
4. (S)-Dihydroorotate <=> Orotate. (S)-Dihydroorotate + Quinone <=> Orotate + Hydroquinone (R01868, EC 1.3.5.2). Catalysed by dihydroorotate dehydrogenase: AX768_08335.
5. Orotate + 5-Phospho-alpha-D-ribose 1-diphosphate <=> Orotidine 5'-phosphate. Orotidine 5'-phosphate + Diphosphate <=> Orotate + 5-Phospho-alpha-D-ribose 1-diphosphate (R01870, EC 2.4.2.10). Catalysed by orotate phosphoribosyltransferase: AX768_14480, AX768_26475.
6. Orotidine 5'-phosphate <=> UMP. Orotidine 5'-phosphate <=> UMP + CO2 (R00965, EC 4.1.1.23). Catalysed by orotidine-5'-phosphate decarboxylase: pyrF (AX768_12770).

## Reaction sequence 72 (genes listed for only part of it)
1. L-Glutamate <=> N-Acetyl-L-glutamate. Acetyl-CoA + L-Glutamate <=> CoA + N-Acetyl-L-glutamate (R00259, EC 2.3.1.1). Catalysed by glutamate N-acetyltransferase / amino-acid N-acetyltransferase: argJ (AX768_13145); amino-acid N-acetyltransferase: AX768_04990; N-acetylglutamate synthase: AX768_15315.
2. N-Acetyl-L-glutamate <=> N-Acetyl-L-glutamate 5-phosphate. Reaction R02649. No gene is listed for this step.
3. N-Acetyl-L-glutamate 5-phosphate <=> N-Acetyl-L-glutamate 5-semialdehyde. N-Acetyl-L-glutamate 5-semialdehyde + Orthophosphate + NADP+ <=> N-Acetyl-L-glutamate 5-phosphate + NADPH + H+ (R03443, EC 1.2.1.38). Catalysed by N-acetyl-gamma-glutamyl-phosphate reductase: AX768_14515, AX768_20735.
4. N-Acetyl-L-glutamate 5-semialdehyde <=> N-Acetylornithine. N-Acetylornithine + 2-Oxoglutarate <=> N-Acetyl-L-glutamate 5-semialdehyde + L-Glutamate (R02283, EC 2.6.1.11). Catalysed by acetylornithine/N-succinyldiaminopimelate aminotransferase: argD.
5. N-Acetylornithine + Carbamoyl phosphate <=> N-Acetyl-L-citrulline. Reaction R07245. No gene is listed for this step.
6. N-Acetyl-L-citrulline <=> L-Citrulline. N-Acetyl-L-citrulline + H2O <=> Acetate + L-Citrulline (R09107, EC 3.5.1.16). Catalysed by acetylornithine deacetylase: AX768_06510, AX768_21445.
7. L-Citrulline + L-Aspartate <=> N-(L-Arginino)succinate. Reaction R01954 (AX768_12440), as in step 2 of reaction sequence 53.
8. N-(L-Arginino)succinate <=> L-Arginine + Fumarate. Reaction R01086 (AX768_03430, AX768_17430, AX768_27555), as in step 3 of reaction sequence 53.

## Reaction sequence 73 (genes listed for only part of it)
1. L-Tryptophan <=> L-Formylkynurenine. L-Tryptophan + Oxygen <=> L-Formylkynurenine (R00678, EC 1.13.11.11). Catalysed by tryptophan 2,3-dioxygenase: AX768_25345.
2. L-Formylkynurenine <=> L-Kynurenine. L-Formylkynurenine + H2O <=> Formate + L-Kynurenine (R01959, EC 3.5.1.9). Catalysed by arylformamidase: AX768_28630.
3. L-Kynurenine <=> 3-Hydroxy-L-kynurenine. Reaction R01960. No gene is listed for this step.
4. 3-Hydroxy-L-kynurenine <=> 3-Hydroxyanthranilate. 3-Hydroxy-L-kynurenine + H2O <=> 3-Hydroxyanthranilate + L-Alanine (R02668, EC 3.7.1.3). Catalysed by kynureninase: AX768_25350.
5. 3-Hydroxyanthranilate <=> 2-Amino-3-carboxymuconate semialdehyde. Reaction R02665. No gene is listed for this step.
6. 2-Amino-3-carboxymuconate semialdehyde <=> Quinolinate. Quinolinate + H2O <=> 2-Amino-3-carboxymuconate semialdehyde (R04293). Non-enzymatic.
7. Quinolinate <=> Nicotinate D-ribonucleotide. Reaction R03348 (AX768_02995, AX768_26355), as in step 3 of reaction sequence 30.
8. Nicotinate D-ribonucleotide <=> Deamino-NAD+. Reaction R03005 (AX768_04765), as in step 4 of reaction sequence 30.
9. Deamino-NAD+ <=> NAD+. Reaction R00257 (nadE), as in step 5 of reaction sequence 30.

## Reaction sequence 74 (genes listed for only part of it)
1. Sulfur-carrier protein <=> Adenylyl-[sulfur-carrier protein]. Reaction R07459. No gene is listed for this step.
2. Adenylyl-[sulfur-carrier protein] <=> Thiocarboxy-[sulfur-carrier protein]. Reaction R07461. No gene is listed for this step.
3. New starting compound: Glycine <=> Iminoglycine. Glycine + Oxygen <=> Iminoglycine + Hydrogen peroxide (R07463, EC 1.4.3.19). Catalysed by glycine oxidase: AX768_13940.
4. 1-Deoxy-D-xylulose 5-phosphate + Iminoglycine + Thiocarboxy-[sulfur-carrier protein] <=> 2-[(2R,5Z)-2-Carboxy-4-methylthiazol-5(2H)-ylidene]ethyl phosphate. 1-Deoxy-D-xylulose 5-phosphate + Iminoglycine + Thiocarboxy-[sulfur-carrier protein] <=> 2-[(2R,5Z)-2-Carboxy-4-methylthiazol-5(2H)-ylidene]ethyl phosphate + Sulfur-carrier protein + 2 H2O (R10247, EC 2.8.1.10). Catalysed by thiazole synthase: AX768_13930.
5. 2-[(2R,5Z)-2-Carboxy-4-methylthiazol-5(2H)-ylidene]ethyl phosphate <=> 2-(2-Carboxy-4-methylthiazol-5-yl)ethyl phosphate. Reaction R09977. No gene is listed for this step.
6. New starting compound: Aminoimidazole ribotide <=> 4-Amino-2-methyl-5-(phosphooxymethyl)pyrimidine. Aminoimidazole ribotide + S-Adenosyl-L-methionine <=> 4-Amino-2-methyl-5-(phosphooxymethyl)pyrimidine + 5'-Deoxyadenosine + L-Methionine + Formate + CO (R03472, EC 4.1.99.17). Catalysed by phosphomethylpyrimidine synthase: AX768_04915.
7. 4-Amino-2-methyl-5-(phosphooxymethyl)pyrimidine <=> 4-Amino-5-hydroxymethyl-2-methylpyrimidine diphosphate. Reaction R04509 (AX768_05610, AX768_12225), as in step 3 of reaction sequence 47.
8. 4-Amino-5-hydroxymethyl-2-methylpyrimidine diphosphate + 2-(2-Carboxy-4-methylthiazol-5-yl)ethyl phosphate <=> Thiamin monophosphate. 4-Amino-5-hydroxymethyl-2-methylpyrimidine diphosphate + 2-(2-Carboxy-4-methylthiazol-5-yl)ethyl phosphate <=> Thiamin monophosphate + Diphosphate + CO2 (R10712, EC 2.5.1.3). Catalysed by thiamine-phosphate pyrophosphorylase: AX768_05615, AX768_13925.
9. Thiamin monophosphate <=> Thiamin diphosphate. ATP + Thiamin monophosphate <=> ADP + Thiamin diphosphate (R00617, EC 2.7.4.16). Catalysed by thiamine-monophosphate kinase: AX768_01605.

## Reaction sequence 75 (genes listed for only part of it)
1. L-Glutamate <=> N-Acetyl-L-glutamate. Reaction R00259 (argJ, AX768_04990, AX768_15315), as in step 1 of reaction sequence 72.
2. N-Acetyl-L-glutamate <=> N-Acetyl-L-glutamate 5-phosphate. Reaction R02649. No gene is listed for this step.
3. N-Acetyl-L-glutamate 5-phosphate <=> N-Acetyl-L-glutamate 5-semialdehyde. Reaction R03443 (AX768_14515, AX768_20735), as in step 3 of reaction sequence 72.
4. N-Acetyl-L-glutamate 5-semialdehyde <=> N-Acetylornithine. Reaction R02283 (argD), as in step 4 of reaction sequence 72.
5. N-Acetylornithine <=> L-Ornithine. N-Acetylornithine + H2O <=> Acetate + L-Ornithine (R00669, EC 3.5.1.16). Catalysed by acetylornithine deacetylase: AX768_06510, AX768_21445. Alternatively: N-Acetylornithine + L-Glutamate <=> L-Ornithine + N-Acetyl-L-glutamate (R02282, EC 2.3.1.35). Catalysed by glutamate N-acetyltransferase / amino-acid N-acetyltransferase: argJ.

## Reaction sequence 76 (genes listed for only part of it)
1. L-Leucine <=> 4-Methyl-2-oxopentanoate. L-Leucine + 2-Oxoglutarate <=> 4-Methyl-2-oxopentanoate + L-Glutamate (R01090, EC 2.6.1.42). Catalysed by branched-chain amino acid aminotransferase: AX768_02410.
2. 4-Methyl-2-oxopentanoate + Enzyme N6-(lipoyl)lysine => [Dihydrolipoyllysine-residue (2-methylpropanoyl)transferase] S-(3-methylbutanoyl)dihydrolipoyllysine. Reaction R07601 then R07602. No gene is listed for this step.
3. [Dihydrolipoyllysine-residue (2-methylpropanoyl)transferase] S-(3-methylbutanoyl)dihydrolipoyllysine <=> 3-Methylbutanoyl-CoA + Enzyme N6-(dihydrolipoyl)lysine. Reaction R04097. No gene is listed for this step.
4. Enzyme N6-(dihydrolipoyl)lysine <=> Enzyme N6-(lipoyl)lysine. Reaction R07618 (AX768_05100, AX768_08770, AX768_27255), as in step 6 of reaction sequence 3.
5. From the product of step 3: 3-Methylbutanoyl-CoA <=> 3-Methylcrotonyl-CoA. 3-Methylbutanoyl-CoA + FAD <=> 3-Methylcrotonyl-CoA + FADH2 (R04095, EC 1.3.8.4, 1.3.8.7). Catalysed by acyl-CoA dehydrogenase: AX768_08430, AX768_09935, AX768_21995, AX768_23525; isovaleryl-CoA dehydrogenase: AX768_24200.
6. 3-Methylcrotonyl-CoA <=> 3-Methylglutaconyl-CoA. ATP + 3-Methylcrotonyl-CoA + HCO3- <=> ADP + Orthophosphate + 3-Methylglutaconyl-CoA (R04138, EC 6.4.1.4). Catalysed by 3-methylcrotonyl-CoA carboxylase alpha subunit: AX768_24210; 3-methylcrotonyl-CoA carboxylase beta subunit: AX768_24205.
7. 3-Methylglutaconyl-CoA <=> (S)-3-Hydroxy-3-methylglutaryl-CoA. Reaction R02085. No gene is listed for this step.
8. (S)-3-Hydroxy-3-methylglutaryl-CoA <=> Acetoacetate. (S)-3-Hydroxy-3-methylglutaryl-CoA <=> Acetyl-CoA + Acetoacetate (R01360, EC 4.1.3.4). Catalysed by hydroxymethylglutaryl-CoA lyase: AX768_26680.

## Reaction sequence 77 (genes listed for only part of it)
1. D-Erythrose 4-phosphate <=> 4-Phospho-D-erythronate. Reaction R01825. No gene is listed for this step.
2. 4-Phospho-D-erythronate <=> 2-Oxo-3-hydroxy-4-phosphobutanoate. Reaction R04210. No gene is listed for this step.
3. 2-Oxo-3-hydroxy-4-phosphobutanoate <=> O-Phospho-4-hydroxy-L-threonine. O-Phospho-4-hydroxy-L-threonine + 2-Oxoglutarate <=> 2-Oxo-3-hydroxy-4-phosphobutanoate + L-Glutamate (R05085, EC 2.6.1.52). Catalysed by phosphoserine aminotransferase: AX768_11255.
4. O-Phospho-4-hydroxy-L-threonine <=> 2-Amino-3-oxo-4-phosphonooxybutyrate. O-Phospho-4-hydroxy-L-threonine + NAD+ <=> 2-Amino-3-oxo-4-phosphonooxybutyrate + NADH + H+ (R05681, EC 1.1.1.262). Catalysed by 4-hydroxythreonine-4-phosphate dehydrogenase: pdxA (AX768_01800).
5. 2-Amino-3-oxo-4-phosphonooxybutyrate <=> 3-Amino-2-oxopropyl phosphate. 2-Amino-3-oxo-4-phosphonooxybutyrate <=> 3-Amino-2-oxopropyl phosphate + CO2 (R07406, EC 1.1.1.262). Catalysed by 4-hydroxythreonine-4-phosphate dehydrogenase: pdxA.
6. 3-Amino-2-oxopropyl phosphate <=> Pyridoxine phosphate. 3-Amino-2-oxopropyl phosphate + 1-Deoxy-D-xylulose 5-phosphate <=> Pyridoxine phosphate + Orthophosphate + 2 H2O (R05838, EC 2.6.99.2). Catalysed by pyridoxine 5-phosphate synthase: AX768_10725.
7. Pyridoxine phosphate <=> Pyridoxal phosphate. Pyridoxine phosphate + Oxygen <=> Hydrogen peroxide + Pyridoxal phosphate (R00278, EC 1.4.3.5). Catalysed by pyridoxamine 5'-phosphate oxidase: AX768_12525, AX768_25730.

## Reaction sequence 78 (genes listed for only part of it)
1. D-Glucuronate <=> D-Fructuronate. Reaction R01482. No gene is listed for this step.
2. D-Fructuronate <=> D-Mannonate. D-Mannonate + NAD+ <=> D-Fructuronate + NADH + H+ (R02454, EC 1.1.1.57). Catalysed by fructuronate reductase: AX768_22255.
3. D-Mannonate <=> 2-Dehydro-3-deoxy-D-gluconate. D-Mannonate <=> 2-Dehydro-3-deoxy-D-gluconate + H2O (R05606, EC 4.2.1.8). Catalysed by mannonate dehydratase: AX768_19215; mannonate dehydratase: AX768_22250.
4. 2-Dehydro-3-deoxy-D-gluconate <=> 2-Dehydro-3-deoxy-6-phospho-D-gluconate. ATP + 2-Dehydro-3-deoxy-D-gluconate <=> ADP + 2-Dehydro-3-deoxy-6-phospho-D-gluconate (R01541, EC 2.7.1.45). Catalysed by 2-dehydro-3-deoxygluconokinase: AX768_07755.
5. 2-Dehydro-3-deoxy-6-phospho-D-gluconate <=> Pyruvate + D-Glyceraldehyde 3-phosphate. Reaction R05605 (AX768_01735), as in step 4 of reaction sequence 38.

## Reaction sequence 79 (genes listed for only part of it)
1. Sedoheptulose 7-phosphate <=> D-glycero-beta-D-manno-Heptose 7-phosphate. Reaction R05645. No gene is listed for this step.
2. D-glycero-beta-D-manno-Heptose 7-phosphate <=> D-glycero-beta-D-manno-Heptose 1,7-bisphosphate. ATP + D-glycero-beta-D-manno-Heptose 7-phosphate <=> ADP + D-glycero-beta-D-manno-Heptose 1,7-bisphosphate (R05646, EC 2.7.1.167). Catalysed by D-glycero-beta-D-manno-heptose-7-phosphate kinase: AX768_11200.
3. D-glycero-beta-D-manno-Heptose 1,7-bisphosphate <=> D-glycero-beta-D-manno-Heptose 1-phosphate. D-glycero-beta-D-manno-Heptose 1,7-bisphosphate + H2O <=> D-glycero-beta-D-manno-Heptose 1-phosphate + Orthophosphate (R05647, EC 3.1.3.82). Catalysed by D-glycero-D-manno-heptose 1,7-bisphosphate phosphatase: AX768_01840, AX768_24895.
4. D-glycero-beta-D-manno-Heptose 1-phosphate <=> ADP-D-glycero-beta-D-manno-heptose. ATP + D-glycero-beta-D-manno-Heptose 1-phosphate <=> Diphosphate + ADP-D-glycero-beta-D-manno-heptose (R05644, EC 2.7.7.70). Catalysed by D-glycero-beta-D-manno-heptose 1-phosphate adenylyltransferase: AX768_00330.
5. ADP-D-glycero-beta-D-manno-heptose <=> ADP-L-glycero-beta-D-manno-heptose (R05176, EC 5.1.3.20). Catalysed by ADP-L-glycero-D-manno-heptose 6-epimerase: AX768_11195.

## Reaction sequence 80 (genes listed for only part of it)
1. D-Galacturonate <=> D-Tagaturonate. Reaction R01983. No gene is listed for this step.
2. D-Tagaturonate <=> D-Altronate. D-Altronate + NAD+ <=> D-Tagaturonate + NADH + H+ (R02555, EC 1.1.1.58). Catalysed by tagaturonate reductase: AX768_13655.
3. D-Altronate <=> 2-Dehydro-3-deoxy-D-gluconate. D-Altronate <=> 2-Dehydro-3-deoxy-D-gluconate + H2O (R01540, EC 4.2.1.7). Catalysed by altronate dehydratase large subunit: AX768_29315.
4. 2-Dehydro-3-deoxy-D-gluconate <=> 2-Dehydro-3-deoxy-6-phospho-D-gluconate. Reaction R01541 (AX768_07755), as in step 4 of reaction sequence 78.
5. 2-Dehydro-3-deoxy-6-phospho-D-gluconate <=> Pyruvate + D-Glyceraldehyde 3-phosphate. Reaction R05605 (AX768_01735), as in step 4 of reaction sequence 38.

## Reaction sequence 81
1. Hydroxyproline <=> cis-4-Hydroxy-D-proline (R03296, EC 5.1.1.8). Catalysed by 4-hydroxyproline epimerase: AX768_27745.
2. cis-4-Hydroxy-D-proline <=> 1-Pyrroline-4-hydroxy-2-carboxylate. cis-4-Hydroxy-D-proline + Acceptor <=> 1-Pyrroline-4-hydroxy-2-carboxylate + Reduced acceptor (R11428, EC 1.5.99.-). Catalysed by D-hydroxyproline dehydrogenase subunit gamma: AX768_19695.
3. 1-Pyrroline-4-hydroxy-2-carboxylate <=> 2,5-Dioxopentanoate. 1-Pyrroline-4-hydroxy-2-carboxylate + H2O <=> 2,5-Dioxopentanoate + Ammonia (R02280, EC 3.5.4.22). Catalysed by 1-pyrroline-4-hydroxy-2-carboxylate deaminase: AX768_27750.
4. 2,5-Dioxopentanoate <=> 2-Oxoglutarate. 2,5-Dioxopentanoate + NADP+ + H2O <=> 2-Oxoglutarate + NADPH + H+ (R00264, EC 1.2.1.26, 1.2.1.3). Catalysed by aldehyde dehydrogenase (NAD+): AX768_11420, AX768_16900, AX768_20750, AX768_20835, AX768_27445; 2,5-dioxopentanoate dehydrogenase: AX768_24745, AX768_28340.

## Reaction sequence 82 (genes listed for only part of it)
1. D-Glucose 1-phosphate <=> CDP-glucose. CTP + D-Glucose 1-phosphate <=> Diphosphate + CDP-glucose (R00956, EC 2.7.7.33). Catalysed by glucose-1-phosphate cytidylyltransferase: AX768_12100.
2. CDP-glucose <=> CDP-4-dehydro-6-deoxy-D-glucose. CDP-glucose <=> CDP-4-dehydro-6-deoxy-D-glucose + H2O (R02426, EC 4.2.1.45). Catalysed by CDP-glucose 4,6-dehydratase: AX768_12085.
3. CDP-4-dehydro-6-deoxy-D-glucose <=> CDP-4-dehydro-3,6-dideoxy-D-glucose. CDP-4-dehydro-3,6-dideoxy-D-glucose + NAD+ + H2O <=> CDP-4-dehydro-6-deoxy-D-glucose + NADH + H+ (R03391, EC 1.17.1.1). Catalysed by CDP-4-dehydro-6-deoxyglucose reductase, E3: AX768_03115. Alternatively: CDP-4-dehydro-3,6-dideoxy-D-glucose + NADP+ + H2O <=> CDP-4-dehydro-6-deoxy-D-glucose + NADPH + H+ (R03392, EC 1.17.1.1). Catalysed by CDP-4-dehydro-6-deoxyglucose reductase, E3: AX768_03115.
4. CDP-4-dehydro-3,6-dideoxy-D-glucose <=> CDP-abequose. Reaction R08711. No gene is listed for this step.

## Reaction sequence 83 (genes listed for only part of it)
1. L-Arginine <=> Agmatine. L-Arginine <=> Agmatine + CO2 (R00566, EC 4.1.1.19). Catalysed by arginine decarboxylase: AX768_03420.
2. Agmatine <=> Putrescine. Agmatine + H2O <=> Putrescine + Urea (R01157, EC 3.5.3.11). Catalysed by agmatinase: AX768_15905.
3. New starting compound: S-Adenosyl-L-methionine <=> S-Adenosylmethioninamine. Reaction R00178. No gene is listed for this step.
4. S-Adenosylmethioninamine + Putrescine <=> Spermidine. S-Adenosylmethioninamine + Putrescine <=> 5'-Methylthioadenosine + Spermidine (R01920, EC 2.5.1.16). Catalysed by spermidine synthase: AX768_14795.

## Reaction sequence 84 (genes listed for only part of it)
1. Tetrahydrofolate <=> 5,10-Methylenetetrahydrofolate. Reaction R00945 (glyA), as in step 4 of reaction sequence 14.
2. 5,10-Methylenetetrahydrofolate <=> 5,10-Methenyltetrahydrofolate. 5,10-Methylenetetrahydrofolate + NADP+ <=> 5,10-Methenyltetrahydrofolate + NADPH (R01220, EC 1.5.1.5). Catalysed by methylenetetrahydrofolate dehydrogenase (NADP+) / methenyltetrahydrofolate cyclohydrolase: AX768_05075.
3. 5,10-Methenyltetrahydrofolate <=> 10-Formyltetrahydrofolate. 5,10-Methenyltetrahydrofolate + H2O <=> 10-Formyltetrahydrofolate + H+ (R01655, EC 3.5.4.9). Catalysed by methylenetetrahydrofolate dehydrogenase (NADP+) / methenyltetrahydrofolate cyclohydrolase: AX768_05075.
4. 10-Formyltetrahydrofolate <=> Tetrahydrofolate. Reaction R00943. No gene is listed for this step.

## Reaction sequence 85 (genes listed for only part of it)
1. Pyruvate <=> (R)-2-Methylmalate. Reaction R07399. No gene is listed for this step.
2. (R)-2-Methylmalate <=> 2-Methylmaleate. (R)-2-Methylmalate <=> 2-Methylmaleate + H2O (R03896, EC 4.2.1.35). Catalysed by 3-isopropylmalate/(R)-2-methylmalate dehydratase large subunit: AX768_06730, AX768_06780, AX768_18265, AX768_22930, AX768_29000; 3-isopropylmalate/(R)-2-methylmalate dehydratase small subunit: AX768_06735, AX768_06785, AX768_18270, AX768_22940, AX768_28995.
3. 2-Methylmaleate <=> D-erythro-3-Methylmalate. 2-Methylmaleate + H2O <=> D-erythro-3-Methylmalate (R03898, EC 4.2.1.35). Catalysed by 3-isopropylmalate/(R)-2-methylmalate dehydratase large subunit: AX768_06730, AX768_06780, AX768_18265, AX768_22930, AX768_29000; 3-isopropylmalate/(R)-2-methylmalate dehydratase small subunit: AX768_06735, AX768_06785, AX768_18270, AX768_22940, AX768_28995.
4. D-erythro-3-Methylmalate <=> 2-Oxobutanoate. 2-Oxobutanoate + CO2 + NADH + H+ <=> D-erythro-3-Methylmalate + NAD+ (R00994, EC 1.1.1.85). Catalysed by 3-isopropylmalate dehydrogenase: AX768_18275, AX768_22945.

## Reaction sequence 86 (genes listed for only part of it)
1. UDP-glucose <=> UDP-glucuronate. UDP-glucose + H2O + 2 NAD+ <=> UDP-glucuronate + 2 NADH + 2 H+ (R00286, EC 1.1.1.22). Catalysed by UDPglucose 6-dehydrogenase: AX768_11205, AX768_11800.
2. UDP-glucuronate <=> UDP-L-Ara4O. Reaction R07658. No gene is listed for this step.
3. UDP-L-Ara4O <=> UDP-L-Ara4N. Reaction R07659. No gene is listed for this step.
4. UDP-L-Ara4N <=> UDP-L-Ara4FN. Reaction R07660. No gene is listed for this step.
5. UDP-L-Ara4FN <=> Undecaprenyl phosphate alpha-L-Ara4FN. UDP-L-Ara4FN + di-trans,poly-cis-Undecaprenyl phosphate <=> Undecaprenyl phosphate alpha-L-Ara4FN + UDP (R07661, EC 2.4.2.53). Catalysed by undecaprenyl-phosphate 4-deoxy-4-formamido-L-arabinose transferase: AX768_06410.
6. Undecaprenyl phosphate alpha-L-Ara4FN <=> Undecaprenyl phosphate alpha-L-Ara4N. Undecaprenyl phosphate alpha-L-Ara4FN + H2O <=> Undecaprenyl phosphate alpha-L-Ara4N + Formate (R07662, EC 3.5.1.-). Catalysed by undecaprenyl phosphate-alpha-L-ara4FN deformylase: AX768_06395.

## Reaction sequence 87
1. Nitrate <=> Nitrite. Nitrite + Acceptor + H2O <=> Nitrate + Reduced acceptor (R00798, EC 1.7.99.-). Catalysed by nitrate reductase / nitrite oxidoreductase, beta subunit: narH (AX768_27195); nitrate reductase gamma subunit: AX768_27205; nitrate reductase (cytochrome), electron transfer subunit: AX768_09625. Alternatively: Nitrate + Hydroquinone <=> Nitrite + Quinone + H2O (R09497, EC 1.7.5.1). Catalysed by nitrate reductase / nitrite oxidoreductase, beta subunit: narH; nitrate reductase gamma subunit: AX768_27205.
2. Nitrite <=> Ammonia. Ammonia + 3 NAD+ + 2 H2O <=> Nitrite + 3 NADH + 3 H+ (R00787, EC 1.7.1.15). Catalysed by nitrite reductase (NADH) large subunit: AX768_23490; nitrite reductase (NADH) small subunit: AX768_23495.

## Reaction sequence 88 (genes listed for only part of it)
1. Dimethylallyl diphosphate + Isopentenyl diphosphate <=> Geranyl diphosphate. Dimethylallyl diphosphate + Isopentenyl diphosphate <=> Diphosphate + Geranyl diphosphate (R01658, EC 2.5.1.1). Catalysed by farnesyl diphosphate synthase: AX768_23240.
2. Geranyl diphosphate + Isopentenyl diphosphate <=> trans,trans-Farnesyl diphosphate. Geranyl diphosphate + Isopentenyl diphosphate <=> Diphosphate + trans,trans-Farnesyl diphosphate (R02003, EC 2.5.1.10). Catalysed by farnesyl diphosphate synthase: AX768_23240.
3. trans,trans-Farnesyl diphosphate + Isopentenyl diphosphate <=> Geranylgeranyl diphosphate. Reaction R02061. No gene is listed for this step.

## Reaction sequence 89 (genes listed for only part of it)
1. L-Glutamate <=> L-Glutamyl 5-phosphate. Reaction R00239. No gene is listed for this step.
2. L-Glutamyl 5-phosphate <=> L-Glutamate 5-semialdehyde. L-Glutamate 5-semialdehyde + Orthophosphate + NADP+ <=> L-Glutamyl 5-phosphate + NADPH + H+ (R03313, EC 1.2.1.41). Catalysed by glutamate-5-semialdehyde dehydrogenase: AX768_01685.
3. L-Glutamate 5-semialdehyde <=> (S)-1-Pyrroline-5-carboxylate. L-Glutamate 5-semialdehyde <=> (S)-1-Pyrroline-5-carboxylate + H2O (R03314). Non-enzymatic.
4. (S)-1-Pyrroline-5-carboxylate <=> L-Proline. L-Proline + NADP+ <=> (S)-1-Pyrroline-5-carboxylate + NADPH + H+ (R01251, EC 1.5.1.2). Catalysed by pyrroline-5-carboxylate reductase: AX768_01440.

## Reaction sequence 90 (genes listed for only part of it)
1. D-Galactose <=> alpha-D-Galactose (R10619, EC 5.1.3.3). Catalysed by aldose 1-epimerase: AX768_10960, AX768_12775, AX768_14580, AX768_26425.
2. alpha-D-Galactose <=> alpha-D-Galactose 1-phosphate. Reaction R01092. No gene is listed for this step.
3. alpha-D-Galactose 1-phosphate + UDP-glucose <=> UDP-alpha-D-galactose + D-Glucose 1-phosphate. Reaction R00955. No gene is listed for this step.
4. UDP-alpha-D-galactose <=> UDP-glucose. UDP-glucose <=> UDP-alpha-D-galactose (R00291, EC 5.1.3.2). Catalysed by UDP-glucose 4-epimerase: AX768_11565.

## Reaction sequence 91
1. Starch <=> D-Glucose 1-phosphate. Starch + Orthophosphate <=> Amylose + D-Glucose 1-phosphate (R02111, EC 2.4.1.1). Catalysed by glycogen phosphorylase: AX768_27935; 4-alpha-glucanotransferase: AX768_23035.
2. D-Glucose 1-phosphate <=> D-Glucose 6-phosphate (R08639, EC 5.4.2.2). Catalysed by phosphomannomutase / phosphoglucomutase: AX768_11540.

## Reaction sequence 92 (genes listed for only part of it)
1. UDP-N-acetyl-alpha-D-glucosamine <=> UDP-N-acetyl-2-amino-2-deoxy-D-glucuronate. UDP-N-acetyl-alpha-D-glucosamine + 2 NAD+ + H2O <=> UDP-N-acetyl-2-amino-2-deoxy-D-glucuronate + 2 NADH + 2 H+ (R00421, EC 1.1.1.136). Catalysed by UDP-N-acetyl-D-glucosamine/UDP-N-acetyl-D-galactosamine dehydrogenase: AX768_04640.
2. UDP-N-acetyl-2-amino-2-deoxy-D-glucuronate <=> UDP-N-acetyl-D-galactosaminuronic acid. Reaction R08706. No gene is listed for this step.
3. From the substrate of step 1: UDP-N-acetyl-alpha-D-glucosamine <=> UDP-N-acetyl-D-galactosamine. Reaction R00418. No gene is listed for this step.
4. UDP-N-acetyl-D-galactosamine <=> UDP-N-acetyl-D-galactosaminuronic acid. UDP-N-acetyl-D-galactosamine + 2 NAD+ + H2O <=> UDP-N-acetyl-D-galactosaminuronic acid + 2 NADH + 2 H+ (R06894, EC 1.1.1.-). Catalysed by UDP-N-acetyl-D-glucosamine/UDP-N-acetyl-D-galactosamine dehydrogenase: AX768_04640.

## Reaction sequence 93 (genes listed for only part of it)
1. S,S-Dimethyl-beta-propiothetin <=> 3-(Methylthio)propanoate. Reaction R10333. No gene is listed for this step.
2. 3-(Methylthio)propanoate <=> 3-(Methylthio)propanoyl-CoA. ATP + 3-(Methylthio)propanoate + CoA <=> AMP + Diphosphate + 3-(Methylthio)propanoyl-CoA (R10820, EC 6.2.1.44). Catalysed by 3-(methylthio)propionyl---CoA ligase: AX768_06945, AX768_20510.
3. 3-(Methylthio)propanoyl-CoA <=> 3-(Methylthio)acryloyl-CoA. 3-(Methylthio)propanoyl-CoA + Acceptor <=> 3-(Methylthio)acryloyl-CoA + Reduced acceptor (R11130, EC 1.3.99.41). Catalysed by 3-(methylsulfanyl)propanoyl-CoA dehydrogenase: AX768_01035, AX768_11155, AX768_20525.
4. 3-(Methylthio)acryloyl-CoA <=> Methanethiol + Acetaldehyde. Reaction R10936. No gene is listed for this step.

## Further reactions
- (25R)-3alpha,7alpha,12alpha-Trihydroxy-5beta-cholestan-26-oyl-CoA <=> (25S)-3alpha,7alpha,12alpha-Trihydroxy-5beta-cholestan-26-oyl-CoA (R08734, EC 5.1.99.4). Catalysed by alpha-methylacyl-CoA racemase: AX768_16880.
- (25R)-3alpha,7alpha-Dihydroxy-5beta-cholestanoyl-CoA <=> (25S)-3alpha,7alpha-Dihydroxy-5beta-cholestanoyl-CoA (R08739, EC 5.1.99.4). Catalysed by alpha-methylacyl-CoA racemase: AX768_16880.
- 3-Oxopropanoate <=> 3-Hydroxypropanoate. 3-Hydroxypropanoate + NADP+ <=> 3-Oxopropanoate + NADPH + H+ (R09289, EC 1.1.1.-). Catalysed by 3-hydroxy acid dehydrogenase / malonic semialdehyde reductase: AX768_12610.
- 3-Hydroxypropionyl-CoA <=> Propenoyl-CoA. 3-Hydroxypropionyl-CoA <=> Propenoyl-CoA + H2O (R03045, EC 4.2.1.17). Catalysed by enoyl-CoA hydratase: AX768_13295.
- trans,trans-Farnesyl diphosphate <=> Presqualene diphosphate. 2 trans,trans-Farnesyl diphosphate <=> Diphosphate + Presqualene diphosphate (R00702, EC 2.5.1.21). Catalysed by farnesyl-diphosphate farnesyltransferase: AX768_16315.
- Presqualene diphosphate <=> Squalene. Presqualene diphosphate + NADPH + H+ <=> Diphosphate + Squalene + NADP+ (R02872, EC 2.5.1.21). Catalysed by farnesyl-diphosphate farnesyltransferase: AX768_16315.
- 2-Hydroxymuconate <=> gamma-Oxalocrotonate (R03966, EC 5.3.2.6). Catalysed by 4-oxalocrotonate tautomerase: AX768_22190.
- 2-Hydroxy-5-methyl-cis,cis-muconate <=> 2-Oxo-5-methyl-cis-muconate (R05389, EC 5.3.2.6). Catalysed by 4-oxalocrotonate tautomerase: AX768_22190.
- 3-Oxo-OPC8-CoA <=> OPC6-CoA. OPC6-CoA + Acetyl-CoA <=> CoA + 3-Oxo-OPC8-CoA (R07891, EC 2.3.1.16). Catalysed by acetyl-CoA acyltransferase: AX768_06960, AX768_01045.
- 3-Oxo-OPC6-CoA <=> OPC4-CoA. OPC4-CoA + Acetyl-CoA <=> CoA + 3-Oxo-OPC6-CoA (R07895, EC 2.3.1.16). Catalysed by acetyl-CoA acyltransferase: AX768_06960, AX768_01045.
- 3-Oxo-OPC4-CoA <=> (+)-7-Isojasmonic acid CoA. (+)-7-Isojasmonic acid CoA + Acetyl-CoA <=> CoA + 3-Oxo-OPC4-CoA (R07899, EC 2.3.1.16). Catalysed by acetyl-CoA acyltransferase: AX768_06960, AX768_01045.
- Acetoacetyl-CoA <=> (R)-3-Hydroxybutanoyl-CoA. (R)-3-Hydroxybutanoyl-CoA + NADP+ <=> Acetoacetyl-CoA + NADPH + H+ (R01977, EC 1.1.1.36). Catalysed by acetoacetyl-CoA reductase: AX768_08000.
- (R)-3-Hydroxybutanoyl-CoA <=> Crotonoyl-CoA. (R)-3-Hydroxybutanoyl-CoA <=> Crotonoyl-CoA + H2O (R03027, EC 4.2.1.55). Catalysed by 3-hydroxybutyryl-CoA dehydratase: AX768_20530.
- 2-Oxoglutarate <=> L-Glutamate. L-Glutamate + NADP+ + H2O <=> 2-Oxoglutarate + Ammonia + NADPH + H+ (R00248, EC 1.4.1.13, 1.4.1.3). Catalysed by glutamate dehydrogenase (NAD(P)+): AX768_01090; glutamate synthase (NADPH) large chain: AX768_13965; glutamate synthase (NADPH) small chain: gltD (AX768_13960).
- 5'-Methylthioadenosine <=> 5-Methylthio-D-ribose. 5'-Methylthioadenosine + H2O <=> Adenine + 5-Methylthio-D-ribose (R01401, EC 3.2.2.9). Catalysed by adenosylhomocysteine nucleosidase: AX768_10280.
- 5-Methylthio-D-ribose <=> S-Methyl-5-thio-D-ribose 1-phosphate. ATP + 5-Methylthio-D-ribose <=> ADP + S-Methyl-5-thio-D-ribose 1-phosphate (R04143, EC 2.7.1.100). Catalysed by 5-methylthioribose kinase: AX768_19310.
- 5'-Methylthioadenosine <=> S-Methyl-5-thio-D-ribose 1-phosphate. 5'-Methylthioadenosine + Orthophosphate <=> Adenine + S-Methyl-5-thio-D-ribose 1-phosphate (R01402, EC 2.4.2.28). Catalysed by purine-nucleoside/S-methyl-5'-thioadenosine phosphorylase / adenosine deaminase: AX768_08015.
- S-Methyl-5-thio-D-ribose 1-phosphate <=> S-Methyl-5-thio-D-ribulose 1-phosphate (R04420, EC 5.3.1.23). Catalysed by methylthioribose-1-phosphate isomerase: mtnA (AX768_19315).
- 4-Methylthio-2-oxobutanoic acid <=> L-Methionine. 4-Methylthio-2-oxobutanoic acid + L-Glutamate <=> L-Methionine + 2-Oxoglutarate (R07396, EC 2.6.1.57). Catalysed by aromatic-amino-acid transaminase: AX768_09800.
- Geranylgeranyl diphosphate <=> Prephytoene diphosphate. 2 Geranylgeranyl diphosphate <=> Diphosphate + Prephytoene diphosphate (R02065, EC 2.5.1.32). Catalysed by 15-cis-phytoene synthase: AX768_06560.
- Prephytoene diphosphate <=> 15-cis-Phytoene. Prephytoene diphosphate <=> Diphosphate + 15-cis-Phytoene (R04218, EC 2.5.1.32). Catalysed by 15-cis-phytoene synthase: AX768_06560.
- trans-Anhydromevalonate 5-phosphate <=> Isopentenyl phosphate. trans-Anhydromevalonate 5-phosphate <=> Isopentenyl phosphate + CO2 (R12895, EC 4.1.1.126). Catalysed by flavin prenyltransferase: AX768_13585.
- (5S,6S)-6-Amino-5-hydroxycyclohexa-1,3-diene-1-carboxylate <=> (1R,6S)-6-Amino-5-oxocyclohex-2-ene-1-carboxylate (R09707, EC 5.3.3.17). Catalysed by trans-2,3-dihydro-3-hydroxyanthranilate isomerase: AX768_07580.
- 5-Oxopentanoate <=> Glutarate. 5-Oxopentanoate + NAD+ + H2O <=> Glutarate + NADH + H+ (R02401, EC 1.2.1.20). Catalysed by succinate-semialdehyde dehydrogenase / glutarate-semialdehyde dehydrogenase: AX768_18785, AX768_20285, AX768_20385, gabD (AX768_20860), AX768_22835, gabD (AX768_29265).
- Glutarate <=> Glutaryl-CoA. Glutarate + Succinyl-CoA <=> Glutaryl-CoA + Succinate (R13035, EC 2.8.3.-). Catalysed by glutaryl-CoA transferase: AX768_13035.
- Glutaryl-CoA <=> Crotonoyl-CoA. Glutaryl-CoA + Electron-transferring flavoprotein <=> Crotonoyl-CoA + Reduced electron-transferring flavoprotein + CO2 (R02488, EC 1.3.8.6). Catalysed by glutaryl-CoA dehydrogenase: AX768_12560.
- D-Lysine <=> 6-Amino-2-oxohexanoate (R13034). Catalysed by D-lysine oxidase: AX768_22045.
- Delta1-Piperideine-2-carboxylate <=> L-Pipecolate. L-Pipecolate + NADP+ <=> Delta1-Piperideine-2-carboxylate + NADPH + H+ (R02203, EC 1.5.1.1). Catalysed by 1-piperideine-2-carboxylate/1-pyrroline-2-carboxylate reductase [NAD(P)H]: AX768_21115.
- L-2-Aminoadipate 6-semialdehyde <=> L-2-Aminoadipate (R13037). Catalysed by L-aminoadipate-semialdehyde dehydrogenase: AX768_27615.
- L-2-Aminoadipate <=> 2-Oxoadipate. L-2-Aminoadipate + 2-Oxoglutarate <=> 2-Oxoadipate + L-Glutamate (R01939, EC 2.6.1.39). Catalysed by 2-aminoadipate transaminase: AX768_04415, AX768_27620.
- 2-Phosphoglycolate <=> Glycolate. 2-Phosphoglycolate + H2O <=> Glycolate + Orthophosphate (R01334, EC 3.1.3.18). Catalysed by phosphoglycolate phosphatase: AX768_10845, AX768_13335, AX768_18795.
- Glycolate + Oxygen <=> Glyoxylate + Hydrogen peroxide (R00475, EC 1.1.3.15). Catalysed by glycolate dehydrogenase FAD-linked subunit: AX768_01460; glycolate dehydrogenase FAD-binding subunit: glcE (AX768_01455); glycolate dehydrogenase iron-sulfur subunit: glcF (AX768_01450).
- Glyoxylate + L-Glutamate <=> 2-Oxoglutarate + Glycine. Glycine + 2-Oxoglutarate <=> Glyoxylate + L-Glutamate (R00372, EC 2.6.1.44, 2.6.1.-). Catalysed by alanine-glyoxylate transaminase / serine-glyoxylate transaminase / serine-pyruvate transaminase: AX768_16520; 2-aminoadipate transaminase: AX768_04415, AX768_27620.
- Glyoxylate <=> Glycine. L-Alanine + Glyoxylate <=> Pyruvate + Glycine (R00369, EC 2.6.1.44, 2.6.1.-). Catalysed by alanine-glyoxylate transaminase / serine-glyoxylate transaminase / serine-pyruvate transaminase: AX768_16520; 2-aminoadipate transaminase: AX768_04415, AX768_27620.

The pathway described above: Metabolic pathways - Burkholderia sp. PAMC 28687
KEGG pathway bui01100
